One subsystem of 1946118.0 (lanl/friendlyNets), a genome-scale metabolic model of Blautia sp. UBA2945: 9 reactions and 5 genes.
The model file names no subsystems; reactions are grouped by the subsystem or pathway that their identifiers have in BiGG, VMH, KEGG or MetaCyc, so a group may be only a fragment of its pathway.

1. D-ribulose 5-phosphate formate-lyase (L-3,4-dihydroxybutan-2-one 4-phosphate-forming), EC 4.1.99.12
   D-Ribulose5-phosphate -> Formate + 3-4-dihydroxy-2-butanone4-phosphate + H+  (cytosol)
   Genes: WP_015524672.1

2. 5-amino-6-(D-ribitylamino)uracil butanedionetransferase, EC 2.5.1.78
   4--1-D-Ribitylamino-5-aminouracil + 3-4-dihydroxy-2-butanone4-phosphate -> 6-7-Dimethyl-8--1-D-ribityllumazine + 2 H2O + Phosphate + H+  (cytosol)
   Genes: WP_006427673.1

3. 6,7-Dimethyl-8-(1-D-ribityl)lumazine:6,7-dimethyl-8-(1-D-ribityl)lumazine 2,3-butanediyltransferase, EC 2.5.1.9
   H+ + 2 6-7-Dimethyl-8--1-D-ribityllumazine -> Riboflavin + 4--1-D-Ribitylamino-5-aminouracil  (cytosol)
   Genes: WP_021650402.1

4. ATP:riboflavin 5'-phosphotransferase, EC 2.7.1.26
   Riboflavin + ATP -> FMN + ADP + H+  (cytosol)
   Genes: WP_015525800.1

5. ATP:FMN adenylyltransferase, EC 2.7.7.2
   ATP + FMN -> PPi + FAD  (cytosol)
   Genes: WP_015525800.1

6. GTP 7,8-8,9-dihydrolase (diphosphate-forming), EC 3.5.4.25
   3 H2O + GTP -> 2,5-Diamino-6-(5'-phosphoribosylamino)-4-pyrimidineone + PPi + Formate + 3 H+  (cytosol)
   Genes: WP_015524672.1

7. 2,5-Diamino-6-hydroxy-4-(5-phosphoribosylamino)-pyrimidine 2-aminohydrolase, EC 3.5.4.26
   H2O + H+ + 2,5-Diamino-6-(5'-phosphoribosylamino)-4-pyrimidineone -> 5-Amino-6--5-phosphoribosylaminouracil + NH3  (cytosol)
   Genes: WP_021650401.1

8. 5-amino-6-(5-phosphoribitylamino)uracil:NADP+ 1'-oxidoreductase, EC 1.1.1.193
   5-Amino-6--5-phosphoribitylaminouracil + NADP <-> NADPH + H+ + 5-Amino-6--5-phosphoribosylaminouracil  (cytosol)
   Genes: WP_021650401.1

9. 2,5-diamino-6-ribitylamino-4(3H)-pyrimidinone 5'-phosphate deaminase, EC 3.5.4.-
   2,5-diamino-6-ribitylamino-4(3H)-pyrimidinone 5'-phosphate + H2O + H+ -> NH3 + 5-Amino-6--5-phosphoribitylaminouracil  (cytosol)
   Genes: WP_021650401.1

Subsystem: Riboflavin metabolism